Glycerolipid metabolism in Helicobacter pylori BM012S
Subsystem of 1407463.3 (emmamglass/PATHGENN), a genome-scale metabolic model of Helicobacter pylori BM012S. It holds 4 reactions and 4 genes.
The model file names no subsystems; reactions are grouped by the subsystem or pathway that their identifiers have in BiGG, VMH, KEGG or MetaCyc, so a group may be only a fragment of its pathway.
The model names genes by KEGG entries, such as rxy:Rxyl_0854. These are probably homologs, not this organism's own genes.

1. Phosphatidylglycerol:Membrane-Derived-Oligosaccharide-D-Glucose Glycerophosphotransferase, EC 2.7.8.20
   Phosphatidylglycerol + Diglucosyl-diacylglycerol ⇌ Glycerophosphoglycoglycerolipid + 1,2-Diacyl-sn-glycerol  (cytosol)
   Genes: rxy:Rxyl_0854 or mhw:ACT01_07725

2. ATP:1,2-diacylglycerol 3-phosphotransferase, EC 2.7.1.107
   1,2-Diacyl-sn-glycerol + ATP ⇌ ADP + H+ + 1,2-diacyl-sn-glycerol 3-phosphate  (cytosol)
   Genes: heb:U063_1004

3. UDPglucose:1,2-diacylglycerol 3-D-glucosyltransferase, EC 2.4.1.157, 2.4.1.336
   UDP-glucose + 1,2-Diacyl-sn-glycerol ⇌ Glcbeta1->3acyl2Gro + UDP  (cytosol)
   Genes: mpz:Marpi_0366

4. ATP:glycerol 3-phosphotransferase, EC 2.7.1.30
   ATP + Glycerol ⇌ ADP + H+ + Glycerol-3-phosphate  (cytosol)

Genes: heb:U063_1004, rxy:Rxyl_0854, mhw:ACT01_07725, mpz:Marpi_0366